# Protein export - Streptococcus agalactiae NGBS061
KEGG pathway sage03060
Organism: Streptococcus agalactiae NGBS061 (Prokaryotes > Bacteria > Bacilli > Streptococcus)
Genes are placed on KEGG's reference pathway by orthology. The organism may not use every step.
Class: Genetic Information Processing > Folding, sorting and degradation

[Genes]
* EN72_00570: preprotein translocase subunit SecY [K03076]
* EN72_08035: preprotein translocase subunit SecY [K03076]
* secE (EN72_10800): preprotein translocase subunit SecE [K03073]
* EN72_08180: preprotein translocase subunit SecG [K03075]
* EN72_10060: preprotein translocase subunit YajC [K03210]
* EN72_02410: membrane protein [K03217]
* EN72_08715: membrane protein [K03217]
* EN72_08015: preprotein translocase subunit SecA [K03070; EC 7.4.2.8]
* EN72_09110: preprotein translocase subunit SecA [K03070; EC 7.4.2.8]
* EN72_05500: signal recognition particle [K03106; EC 3.6.5.4]
* EN72_04380: cell division protein FtsY [K03110]
* EN72_05310: signal peptidase [K03100; EC 3.4.21.89]
* EN72_09275: signal peptidase [K03100; EC 3.4.21.89]
* EN72_07600: lipoprotein signal peptidase [K03101; EC 3.4.23.36]
